Path2Models BMID000000142360: Phenylalanine, tyrosine and tryptophan biosynthesis
Organism: Bacillus cereus FRI-35
30 reactions and 21 genes.
The model assigns no subsystems; reactions are grouped by the KEGG pathway of their KEGG reaction, so a group may be only a fragment of its pathway. Arrows are two-way because the pipeline did not curate directions.

1. L-serine hydro-lyase [adding 1-C-(indol-3-yl)glycerol 3-phosphate; L-tryptophan and glyceraldehyde-3-phosphate-forming] (MNXR5139_i), EC 4.2.1.20
   H2O + D-glyceraldehyde 3-phosphate + L-tryptophan zwitterion <=> L-serine + (1S,2R)-1-C-(indol-3-yl)glycerol 3-phosphate(2-)  (intracellular)
   Genes: BCK_02130 or BCK_02135

2. (1S,2R)-1-C-(indol-3-yl)glycerol 3-phosphate D-glyceraldehyde-3-phosphate-lyase (MNXR5141_i), EC 4.1.2.8, 4.2.1.20
   indole + D-glyceraldehyde 3-phosphate <=> (1S,2R)-1-C-(indol-3-yl)glycerol 3-phosphate(2-)  (intracellular)
   Genes: BCK_02130

3. 1-(2-Carboxyphenylamino)-1-deoxy-D-ribulose-5-phosphate carboxy-lyase(cyclizing) (MNXR3091_i), EC 4.1.1.48
   H(+) + 1-(2-carboxylatophenylamino)-1-deoxy-D-ribulose 5-phosphate(3-) <=> CO(2) + H2O + (1S,2R)-1-C-(indol-3-yl)glycerol 3-phosphate(2-)  (intracellular)
   Genes: BCK_02145

4. prephenate hydro-lyase (decarboxylating; phenylpyruvate-forming) (MNXR4404_i), EC 1.3.1.12, 4.2.1.51, 4.2.1.91
   H(+) + prephenate <=> CO(2) + H2O + keto-phenylpyruvate  (intracellular)
   Genes: BCK_13020

5. L-arogenate hydro-lyase (decarboxylating; L-phenylalanine-forming) (MNXR8552_i), EC 4.2.1.51, 4.2.1.91
   H(+) + L-arogenate(1-) <=> CO(2) + H2O + L-phenylalanine  (intracellular)
   Genes: BCK_13020

6. Prephenate:NAD+ oxidoreductase(decarboxylating) (MNXR4402_i), EC 1.3.1.12, 1.3.1.43, 1.3.1.52
   prephenate + NAD(+) <=> NADH(2-) + CO(2) + 3-(4-hydroxyphenyl)pyruvate  (intracellular)
   Genes: BCK_20130

7. L-tyrosine:2-oxoglutarate aminotransferase (MNXR32524_i), EC 2.6.1.1, 2.6.1.5, 2.6.1.57, 2.6.1.9
   2-oxoglutarate + L-tyrosine zwitterion <=> 3-(4-hydroxyphenyl)pyruvate + L-glutamate  (intracellular)
   Genes: BCK_00650 or BCK_00785 or BCK_20125

8. Prephenate:NADP+ oxidoreductase(decarboxylating) (MNXR4403_i), EC 1.3.1.13, 1.3.1.43
   CO(2) + 3-(4-hydroxyphenyl)pyruvate + NADPH <=> NADP(+) + prephenate  (intracellular)
   Genes: BCK_20130

9. Shikimate:NADP+ 3-oxidoreductase (MNXR55917_i), EC 1.1.1.25, 1.1.1.282
   H(+) + NADPH + 3-Dehydroshikimate <=> NADP(+) + shikimate  (intracellular)
   Genes: BCK_13510

10. ATP:shikimate 3-phosphotransferase (MNXR4842_i), EC 2.7.1.71
   H(+) + 3-phosphoshikimate + ADP <=> ATP + shikimate  (intracellular)
   Genes: BCK_14000

11. Shikimate:pyrroloquinoline-quinone 3-oxidoreductase (MNXR59365_i), EC 1.1.5.8, 1.1.99.25
   3-Dehydroshikimate + pyrroloquinoline quinol(3-) <=> pyrroloquinoline quinone + shikimate  (intracellular)
   Genes: BCK_13510

12. shikimate:NAD+ 3-oxidoreductase (MNXR56274_i), EC 1.1.1.-, 1.1.1.25, 1.1.1.282
   H(+) + NADH(2-) + 3-Dehydroshikimate <=> shikimate + NAD(+)  (intracellular)
   Genes: BCK_13510

13. L-phenylalanine:NAD+ oxidoreductase (deaminating) (MNXR7121_i), EC 1.4.1.20, 1.4.1.9
   H2O + NAD(+) + L-phenylalanine <=> H(+) + NADH(2-) + NH4(+) + keto-phenylpyruvate  (intracellular)
   Genes: BCK_00650 or BCK_00785 or BCK_20125

14. chorismate pyruvate-lyase (amino-accepting; anthranilate-forming) (MNXR729_i), EC 4.1.3.27
   H(+) + anthranilate + H2O + pyruvate <=> NH4(+) + chorismate(2-)  (intracellular)
   Genes: BCK_02155 or BCK_02160

15. 5-O-(1-Carboxyvinyl)-3-phosphoshikimate phosphate-lyase (chorismate-forming) (MNXR1160_i), EC 4.2.3.5
   chorismate(2-) + phosphate <=> 5-O-(1-carboxylatovinyl)-3-phosphonatoshikimate  (intracellular)
   Genes: BCK_00795 or BCK_20120

16. Phosphoenolpyruvate:3-phosphoshikimate 5-O-(1-carboxyvinyl)-transferase (MNXR4464_i), EC 2.5.1.19
   3-phosphoshikimate + phosphoenolpyruvate <=> 5-O-(1-carboxylatovinyl)-3-phosphonatoshikimate + phosphate  (intracellular)
   Genes: BCK_20135

17. Chorismate pyruvate-lyase (amino-accepting) (MNXR32743_i), EC 4.1.3.27
   H(+) + anthranilate + pyruvate + L-glutamate <=> chorismate(2-) + L-glutamine zwitterion  (intracellular)
   Genes: BCK_02155 or BCK_02160

18. Chorismate pyruvatemutase (MNXR1159_i), EC 5.4.99.5
   chorismate(2-) <=> prephenate  (intracellular)
   Genes: BCK_20115

19. L-Phenylalanine:oxygen oxidoreductase (deaminating) (MNXR10200_i), EC 1.4.3.2
   H2O + dioxygen + L-phenylalanine <=> NH4(+) + keto-phenylpyruvate + hydrogen peroxide  (intracellular)
   Genes: BCK_00650 or BCK_00785 or BCK_20125

20. L-Tyrosine:oxygen oxidoreductase (deaminating) (MNXR14134_i), EC 1.4.3.2
   H(+) + H2O + dioxygen + L-tyrosine zwitterion <=> H(+) + NH4(+) + 3-(4-hydroxyphenyl)pyruvate + hydrogen peroxide  (intracellular)
   Genes: BCK_00650 or BCK_00785 or BCK_20125

21. L-tyrosine:pyruvate aminotransferase (MNXR18726_i), EC 2.6.1.58
   pyruvate + L-tyrosine zwitterion <=> 3-(4-hydroxyphenyl)pyruvate + L-alanine zwitterion  (intracellular)
   Genes: BCK_00650 or BCK_00785 or BCK_20125

22. L-phenylalanine:pyruvate aminotransferase (MNXR8072_i), EC 2.6.1.58
   pyruvate + L-phenylalanine <=> keto-phenylpyruvate + L-alanine zwitterion  (intracellular)
   Genes: BCK_00650 or BCK_00785 or BCK_20125

23. L-Phenylalanine:2-oxoglutarate aminotransferase (MNXR32168_i), EC 2.6.1.1, 2.6.1.24, 2.6.1.42, 2.6.1.5, 2.6.1.57, 2.6.1.58, 2.6.1.60, 2.6.1.7, 2.6.1.9
   2-oxoglutarate + L-phenylalanine <=> keto-phenylpyruvate + L-glutamate  (intracellular)
   Genes: BCK_00785 or BCK_20125 or BCK_00650

24. L-Phenylalanine,tetrahydrobiopterin:oxygen oxidoreductase (4-hydroxylating) (MNXR4243_i), EC 1.14.16.1
   5,6,7,8-tetrahydrobiopterin + dioxygen + L-phenylalanine <=> H2O + D-erythro-7,8-dihydrobiopterin + L-tyrosine zwitterion  (intracellular)
   Genes: BCK_13410

25. L-serine hydro-lyase (adding indole; L-tryptophan-forming) (MNXR5140_i), EC 4.2.1.122, 4.2.1.20
   H2O + L-tryptophan zwitterion <=> indole + L-serine  (intracellular)
   Genes: BCK_02135 or BCK_02130

26. Phosphoenolpyruvate:D-erythrose-4-phosphate C-(1-carboxyvinyl)transferase (phosphate hydrolysing, 2-carboxy-2-oxoethyl-forming) (MNXR1486_i), EC 2.5.1.54, 4.1.2.15
   H2O + D-erythrose 4-phosphate(2-) + phosphoenolpyruvate <=> 7-phospho-2-dehydro-3-deoxy-D-arabino-heptonate + phosphate  (intracellular)
   Genes: BCK_20115

27. 2-Dehydro-3-deoxy-D-arabino-heptonate 7-phosphate phosphate-lyase (cyclyzing) (MNXR1594_i), EC 4.2.3.4, 4.6.1.3
   (-)-3-dehydroquinate + phosphate <=> 7-phospho-2-dehydro-3-deoxy-D-arabino-heptonate  (intracellular)
   Genes: BCK_00790

28. N-(5-Phospho-D-ribosyl)anthranilate:pyrophosphate phosphoribosyl-transferase (MNXR55047_i), EC 2.4.2.18
   anthranilate + 5-phosphoribosyl diphosphate <=> diphosphate(3-) + N-(5-phosphonato-beta-D-ribosyl)anthranilate  (intracellular)
   Genes: BCK_02150

29. N-(5-Phospho-beta-D-ribosyl)anthranilate ketol-isomerase (MNXR4422_i), EC 5.3.1.24
   N-(5-phosphonato-beta-D-ribosyl)anthranilate <=> 1-(2-carboxylatophenylamino)-1-deoxy-D-ribulose 5-phosphate(3-)  (intracellular)
   Genes: BCK_02140

30. 3-Dehydroquinate hydro-lyase (MNXR55233_i), EC 4.2.1.10
   H2O + 3-Dehydroshikimate <=> (-)-3-dehydroquinate  (intracellular)
   Genes: BCK_14190